# Acarbose and validamycin biosynthesis - Pseudomonas monteilii SB3101
KEGG pathway pmot00525
Organism: Pseudomonas monteilii SB3101 (Prokaryotes > Bacteria > other Gammaproteobacteria > Pseudomonas)
Projected from a reference pathway through KEGG orthologs, so not all of it need apply to this organism.
Class: Metabolism > Biosynthesis of other secondary metabolites

[Reactions]
- D-Glucose 1-phosphate => dTDP-glucose. dTTP + D-Glucose 1-phosphate <=> Diphosphate + dTDP-glucose (R02328, EC 2.7.7.24). Catalysed by glucose-1-phosphate thymidylyltransferase: X970_05040.
- dTDP-glucose => dTDP-4-oxo-6-deoxy-D-glucose. dTDP-glucose <=> dTDP-4-oxo-6-deoxy-D-glucose + H2O (R06513, EC 4.2.1.46). Catalysed by dTDP-glucose 4,6-dehydratase: X970_05050.
